1496.5993.PATRIC.KEGGprot.bhi (csbl/cdifficile_diet_interactions): Purine metabolism
Organism: an organism or community that the file does not name
73 reactions and 85 genes.
The model file names no subsystems; reactions are grouped by the subsystem or pathway that their identifiers have in BiGG, VMH, KEGG or MetaCyc, so a group may be only a fragment of its pathway.
Identifiers like cac:CA_C1854 are KEGG genes, often of other species, which seem to stand in for this genome's matching genes.

1. Adp-Ribose Pyrophosphatase (rxn28560_c), EC 3.6.1.-, 3.6.1.13, 3.6.1.21
   ADPribose + H2O => ribose-5-phosphate + AMP + 2 H+  (cytosol)
   Genes: cac:CA_C1854 or mla:Mlab_0185 or cdf:CD630_12200 or erwi:GN242_01520 or cdf:CD630_17650

2. 5-carboxyamino-1-(5-phospho-D-ribosyl)imidazole carboxymutase (rxn05115_c), EC 5.4.99.18
   5'-Phosphoribosyl-4-carboxy-5-aminoimidazole => 5-phosphoribosyl-5-carboxyaminoimidazole + H+  (cytosol)
   Genes: cdf:CD630_02180 or apr:Apre_1105

3. 1-(5'-Phosphoribosyl)-5-Amino-4-Imidazolecarboxamide:Pyrophosphate Phosphoribosyltransferase (rxn03039_c), EC 2.4.2.7
   5-Amino-4-imidazolecarboxyamide + PRPP => AICAR + PPi + H+  (cytosol)
   Genes: cdf:CD630_27450 or syf:Synpcc7942_2454

4. 6-N-(1,2-Dicarboxyethyl)Amp Amp-Lyase (rxn35698_c), EC 4.3.2.2
   SAICAR <=> Fumarate + AICAR  (cytosol)
   Genes: cdf:CD630_13340

5. 6-N-(1,2-dicarboxyethyl)AMP AMP-lyase (rxn27708_c), EC 4.3.2.2
   Adenylosuccinate <=> AMP + Fumarate  (cytosol)
   Genes: cdf:CD630_13340

6. 10-Formyltetrahydrofolate:5'-phosphoribosyl-5-amino-4- (rxn27692_c), EC 2.1.2.3
   10-Formyltetrahydrofolate + AICAR <=> FAICAR + Tetrahydrofolate  (cytosol)
   Genes: cdf:CD630_02230 or cdf:CD630_08410 or lld:P620_08300

7. Phosphoribosylglycinamide Formyltransferase (rxn32750_c), EC 2.1.2.2
   GAR + 10-Formyltetrahydrofolate <=> H+ + Tetrahydrofolate + N-Formyl-GAR  (cytosol)
   Genes: cdf:CD630_02220

8. Phosphoribosylformylglycinamidine Synthase (rxn32174_c), EC 6.3.5.3
   N-Formyl-GAR + H2O + ATP + L-Glutamine => 5'-Phosphoribosylformylglycinamidine + ADP + Phosphate + L-Glutamate + H+  (cytosol)
   Genes: hco:LOKO_01542 or cdf:CD630_02250

9. Phosphoribosylformylglycinamidine Cyclo-Ligase (rxn32851_c), EC 6.3.3.1
   ATP + 5'-Phosphoribosylformylglycinamidine <=> AIR + ADP + Phosphate + H+  (cytosol)
   Genes: clt:CM240_2724 or erm:EYR00_11420 or cdc:CD196_0231

10. IMP 1,2-hydrolase (decyclizing) (rxn30710_c), EC 2.1.2.3, 3.5.4.10
   FAICAR => H2O + IMP  (cytosol)
   Genes: cdf:CD630_02230 or cdf:CD630_08410 or lld:P620_08300

11. IMP dehydrogenase (rxn27944_c), EC 1.1.1.205
   IMP + H2O + NAD <=> NADH + H+ + XMP  (cytosol)
   Genes: nir:NSED_00660 or mfs:MFS40622_0148 or mru:mru_1208 or cdf:CD630_23350 or mka:MK1600

12. Xanthosine 5'-Phosphate Phosphohydrolase (rxn33762_c), EC 3.1.3.5
   H2O + XMP => Phosphate + Xanthosine  (cytosol)
   Genes: cck:Ccar_23420 or tco:Theco_1499 or cdf:CD630_25370 or csh:Closa_3590 or caqu:CAQU_08040

13. RXN0-363 (rxn32246_c), EC 3.2.2.1, 3.2.2.8
   H2O + Xanthosine <=> D-Ribose + XAN  (cytosol)
   Genes: cdf:CD630_16820

14. Xanthosine:Orthophosphate Ribosyltransferase (rxn33382_c), EC 2.4.2.-, 2.4.2.1
   XAN + Ribose 1-phosphate => Xanthosine + Phosphate  (cytosol)
   Genes: ols:Olsu_1422 or cdf:CD630_16600 or cdc:CD196_1084

15. Xanthine Dehydrogenase (rxn31779_c), EC 1.1.1.204, 1.17.1.4
   H2O + NAD + XAN <=> Urate + NADH + H+  (cytosol)
   Genes: azl:AZL_c04690 or mta:Moth_1999 or sgp:SpiGrapes_1153 or ssm:Spirs_2729 or rob:CK5_30690

16. Urate,Nadh:Oxygen Oxidoreductase (5-Hydroxyisourate Forming) (rxn16356_c), EC 1.14.13.113
   NADH + O2 + H+ + Urate => 5-Hydroxyisourate + H2O + NAD  (cytosol)
   Genes: kgy:EHF36_08190

17. Hypoxanthine:Nad+ Oxidoreductase (rxn32917_c), EC 1.17.1.4
   H2O + NAD + HYXN <=> NADH + H+ + XAN  (cytosol)
   Genes: azl:AZL_c04690 or mta:Moth_1999 or sgp:SpiGrapes_1153 or ssm:Spirs_2729 or rob:CK5_30690

18. Xmp:Pyrophosphate Phosphoribosyltransferase (rxn33365_c), EC 2.4.2.22, 2.4.2.8
   PRPP + XAN => PPi + H+ + XMP  (cytosol)
   Genes: cdf:CD630_26910 or esg:EsVE80_15250 or cdc:CD196_3045 or cdf:CD630_23300

19. Gmp Synthetase (rxn27919_c), EC 6.3.4.1, 6.3.5.2
   ATP + NH3 + XMP => PPi + AMP + 3 H+ + GMP  (cytosol)
   Genes: cdf:CD630_01980

20. Guanylate Kinase (rxn32176_c), EC 2.7.4.8
   ATP + H+ + GMP <=> ADP + GDP  (cytosol)
   Genes: cdf:CD630_25880

21. 5'-AMP nucleotidase (rxn30908_c), EC 3.1.3.5
   H2O + GMP <=> Phosphate + Guanosine  (cytosol)
   Genes: cck:Ccar_23420 or tco:Theco_1499 or cdf:CD630_25370 or csh:Closa_3590 or caqu:CAQU_08040

22. Guanosine ribohydrolase (rxn15229_c), EC 3.2.2.1
   H2O + Guanosine <=> Guanine + beta-D-Ribofuranose  (cytosol)
   Genes: cdf:CD630_16820

23. Deoxyguanosine:orthophosphate ribosyltransferase (rxn01446_c), EC 2.4.2.1, 2.4.2.4
   Guanine + deoxyribose-1-phosphate => Deoxyguanosine + Phosphate  (cytosol)
   Genes: ols:Olsu_1422 or cdc:CD196_1084

24. Purine Nucleoside Phosphorylase (rxn30189_c), EC 2.4.2.1, 2.4.2.15
   Guanine + Ribose 1-phosphate => Guanosine + Phosphate  (cytosol)
   Genes: ols:Olsu_1422 or cdf:CD630_16600 or cdc:CD196_1084

25. Diphosphate 5-Phospho-Alpha-D-Ribosyltransferase (rxn32386_c), EC 2.4.2.22, 2.4.2.7, 2.4.2.8
   PRPP + Guanine => GMP + PPi + H+  (cytosol)
   Genes: cdf:CD630_27450 or cdf:CD630_26910 or syf:Synpcc7942_2454 or esg:EsVE80_15250 or cdc:CD196_3045 or cdf:CD630_23300

26. Guanine Deaminase (rxn33256_c), EC 3.5.4.3
   H2O + H+ + Guanine => NH3 + XAN  (cytosol)
   Genes: cdf:CD630_16630

27. Inosinase (rxn37600_c), EC 3.2.2.1, 3.2.2.2
   H2O + Inosine <=> HYXN + beta-D-Ribofuranose  (cytosol)
   Genes: cdf:CD630_16820

28. Inosine:Phosphate Alpha-D-Ribosyltransferase (rxn01358_c), EC 2.4.2.1, 2.4.2.15
   HYXN + Ribose 1-phosphate => Inosine + Phosphate  (cytosol)
   Genes: ols:Olsu_1422 or cdf:CD630_16600 or cdc:CD196_1084

29. 5'-AMP nucleotidase (rxn30907_c), EC 3.1.3.5, 3.1.3.99
   H2O + IMP <=> Phosphate + Inosine  (cytosol)
   Genes: cck:Ccar_23420 or tco:Theco_1499 or cdf:CD630_25370 or csh:Closa_3590 or caqu:CAQU_08040

30. Adenosine Deaminase (rxn31942_c), EC 3.5.4.4
   H2O + H+ + Adenosine <=> NH3 + Inosine  (cytosol)
   Genes: cdf:CD630_17470

31. Deoxyinosine:orthophosphate ribosyltransferase (rxn01985_c), EC 2.4.2.1, 2.4.2.4
   HYXN + deoxyribose-1-phosphate => Deoxyinosine + Phosphate  (cytosol)
   Genes: ols:Olsu_1422 or cdc:CD196_1084

32. Deoxyadenosine Aminohydrolase (rxn32204_c), EC 3.5.4.4
   H2O + H+ + Deoxyadenosine <=> NH3 + Deoxyinosine  (cytosol)
   Genes: cdf:CD630_17470

33. Adenine aminohydrolase (rxn00926_c), EC 3.5.4.2
   H2O + H+ + Adenine <=> NH3 + HYXN  (cytosol)
   Genes: pdf:CD630DERM_18200 or cdc:CD196_1740

34. Hypoxanthine Phosphoribosyltransferase (rxn32969_c), EC 2.4.2.8
   PRPP + HYXN => PPi + H+ + IMP  (cytosol)
   Genes: cdf:CD630_26910 or cdc:CD196_3045

35. ADENYLOSUCCINATE-SYNTHASE-RXN (rxn27686_c), EC 6.3.4.4
   GTP + L-Aspartate + IMP => Phosphate + GDP + 2 H+ + Adenylosuccinate  (cytosol)
   Genes: cdf:CD630_36550

36. N-Ribosyladenine Ribohydrolase (rxn37586_c), EC 3.2.2.1, 3.2.2.7
   H2O + Adenosine <=> Adenine + beta-D-Ribofuranose  (cytosol)
   Genes: cdf:CD630_16820

37. Purine Nucleoside Phosphorylase (rxn30188_c), EC 2.4.2.1
   Adenosine + Phosphate <=> Adenine + Ribose 1-phosphate  (cytosol)
   Genes: ols:Olsu_1422 or cdf:CD630_16600 or cdc:CD196_1084

38. Deoxyadenosine:orthophosphate ribosyltransferase (rxn01859_c), EC 2.4.2.1
   Adenine + deoxyribose-1-phosphate => Deoxyadenosine + Phosphate  (cytosol)
   Genes: ols:Olsu_1422 or cdc:CD196_1084

39. ATP:deoxyadenosine 5'-phosphotransferase (rxn01508_c), EC 2.7.1.76
   ATP + Deoxyadenosine <=> ADP + H+ + dAMP  (cytosol)

40. 2'-Deoxyadenosine 5'-monophosphate phosphohydrolase (rxn33474_c), EC 3.1.3.5
   dAMP + H2O => Phosphate + Deoxyadenosine  (cytosol)
   Genes: cck:Ccar_23420 or tco:Theco_1499 or cdf:CD630_25370 or csh:Closa_3590 or caqu:CAQU_08040

41. Atp:Damp Phosphotransferase (rxn32473_c), EC 2.7.4.11, 2.7.4.3
   ATP + H+ + dAMP <=> dADP + ADP  (cytosol)
   Genes: cdc:CD196_0100

42. dATP:pyruvate 2-O-phosphotransferase (rxn35439_c), EC 2.7.1.40
   Phosphoenolpyruvate + H+ + dADP <=> dATP + Pyruvate  (cytosol)
   Genes: cdf:CD630_33940

43. ADENPRIBOSYLTRAN-RXN (rxn38024_c), EC 2.4.2.7, 2.4.2.8
   PRPP + Adenine => PPi + AMP + H+  (cytosol)
   Genes: cdf:CD630_27450 or cdf:CD630_26910 or syf:Synpcc7942_2454 or cdc:CD196_3045

44. GMP synthase (rxn38134_c), EC 6.3.5.2
   H2O + ATP + L-Glutamine + XMP => PPi + AMP + L-Glutamate + 3 H+ + GMP  (cytosol)
   Genes: cdf:CD630_01980

45. Sulfate Adenylyltransferase (rxn33490_c), EC 2.7.7.4
   APS + PPi => Sulfate + ATP  (cytosol)
   Genes: siw:GH266_22410 or dvn:HQ394_03370 or cace:CACET_c13400 or age:AA314_06455 or azz:DEW08_13305 or ebi:EbC_35320

46. Adenylylsulfate Kinase (rxn27688_c), EC 2.7.1.25
   ATP + APS <=> 3-phosphoadenylylsulfate + ADP + H+  (cytosol)
   Genes: siw:GH266_22410 or dvn:HQ394_03370 or cace:CACET_c13400 or age:AA314_06455 or azz:DEW08_13305

47. P1,P4-Bis(5'-nucleosyl)-tetraphosphate nucleotidohydrolase (rxn02020_c), EC 3.6.1.17
   XppppX + H2O => XMP + XTP + H+  (cytosol)
   Genes: tth:TT_C1859

48. XTP pyrophosphohydrolase (rxn01962_c), EC 3.6.1.-, 3.6.1.19, 3.6.1.66
   XTP + H2O => PPi + 2 H+ + XMP  (cytosol)
   Genes: fat:DVK85_12320 or ntr:B0W44_04475 or cst:CLOST_0588

49. Bis(5'-Nucleosyl)-Tetraphosphatase (Asymmetrical) (rxn32324_c), EC 3.6.1.17
   GppppG + H2O => GTP + H+ + GMP  (cytosol)
   Genes: tth:TT_C1859

50. Phosphoribosylaminoimidazole-Succinocarboxamide Synthetase (rxn37546_c), EC 6.3.2.6
   ATP + L-Aspartate + 5'-Phosphoribosyl-4-carboxy-5-aminoimidazole => ADP + Phosphate + 2 H+ + SAICAR  (cytosol)
   Genes: cdf:CD630_02190 or cdf:CD630_04890

51. 2',3'-Cyclic GMP 3'-nucleotidohydrolase (rxn19339_c), EC 3.1.4.16
   2',3'-Cyclic GMP + H2O <=> Gp + H+  (cytosol)
   Genes: psor:RSJ16_04590 or cck:Ccar_23420 or psor:RSJ16_04585

52. 3'-nucleotidase (GMP) (rxn17765_c), EC 3.1.3.6
   H2O + Gp => Phosphate + Guanosine  (cytosol)
   Genes: psor:RSJ16_04590 or cck:Ccar_23420 or psor:RSJ16_04585

53. 2',3'-Cyclic AMP 3'-nucleotidohydrolase (rxn19338_c), EC 3.1.4.16
   2',3'-Cyclic AMP + H2O <=> 3'-AMP + H+  (cytosol)
   Genes: psor:RSJ16_04590 or cck:Ccar_23420 or psor:RSJ16_04585

54. 3'-Adenosine monophosphate phosphohydrolase (rxn17763_c), EC 3.1.3.6
   H2O + 3'-AMP => Phosphate + Adenosine  (cytosol)
   Genes: psor:RSJ16_04590 or cck:Ccar_23420 or psor:RSJ16_04585

55. Gtp Diphosphokinase (rxn33193_c), EC 2.7.6.5
   ATP + GTP <=> AMP + 2 H+ + Guanosine 5'-triphosphate,3'-diphosphate  (cytosol)
   Genes: cdf:CD630_03450 or cdf:CD630_27440 or aqt:FN924_06445

56. Guanosine-5'-Triphosphate,3'-Diphosphate Pyrophosphatase (rxn33412_c), EC 3.6.1.11, 3.6.1.40
   Guanosine 5'-triphosphate,3'-diphosphate + H2O => Guanosine 3',5'-bis(diphosphate) + Phosphate + H+  (cytosol)
   Genes: cdf:CD630_34910 or tid:Thein_0147

57. Guanosine-3',5'-bis(diphosphate) 3'-pyrophosphohydrolase (rxn33062_c), EC 3.1.7.2
   H2O + Guanosine 3',5'-bis(diphosphate) => PPi + GDP  (cytosol)
   Genes: cdf:CD630_27440

58. 3.6.4.9-RXN (rxn38233_c), EC 3.6.1.15, 3.6.1.3, 3.6.1.5
   H2O + ATP => ADP + Phosphate + H+  (cytosol)
   Genes: csb:CLSA_c42790 or ssg:Selsp_1416 or dvl:Dvul_0060 or cia:BEN51_12455 or aaxa:NCTC10138_00241 or saf:SULAZ_1426 or lacs:H4075_07010 or cdf:CD630_21150

59. APS:ATP adenylyltransferase (rxn35431_c), EC 2.7.7.53
   ATP + APS => Sulfate + H+ + AppppA  (cytosol)
   Genes: mets:DK389_12320

60. P1,P4-Bis(5'-Adenosyl)-Tetraphosphate Adenylohydrolase (rxn00133_c), EC 3.6.1.17, 3.6.1.61
   AppppA + H2O <=> ATP + AMP + H+  (cytosol)
   Genes: tth:TT_C1859 or dpd:Deipe_3189

61. ADP:ATP adenylyltransferase (rxn35428_c), EC 2.7.7.53
   ATP + ADP => Phosphate + H+ + AppppA  (cytosol)
   Genes: mets:DK389_12320

62. Bis(5'-Adenosyl)-Triphosphatase (rxn35437_c), EC 3.6.1.29
   ApppA + H2O => ADP + AMP + H+  (cytosol)
   Genes: kdi:Krodi_0287

63. 5'-Nucleotidase (rxn31973_c), EC 3.1.3.5
   H2O + AMP => Phosphate + Adenosine  (cytosol)
   Genes: cck:Ccar_23420 or tco:Theco_1499 or cdf:CD630_25370 or csh:Closa_3590 or caqu:CAQU_08040

64. 2'-Deoxyinosine-5'-triphosphate pyrophosphohydrolase (rxn02518_c), EC 3.6.1.-, 3.6.1.19
   dITP + H2O => dIMP + PPi + 2 H+  (cytosol)
   Genes: fat:DVK85_12320 or ntr:B0W44_04475 or cst:CLOST_0588

65. GTP diphosphohydrolase (diphosphate-forming) (rxn33568_c), EC 3.6.1.19, 3.6.1.8
   H2O + GTP => PPi + 2 H+ + GMP  (cytosol)
   Genes: fat:DVK85_12320 or ntr:B0W44_04475 or cst:CLOST_0588

66. 2'-Deoxyguanosine 5'-triphosphate diphosphohydrolase (rxn32974_c), EC 3.6.1.-, 3.6.1.19
   dGTP + H2O => PPi + 2 H+ + dGMP  (cytosol)
   Genes: fat:DVK85_12320 or ntr:B0W44_04475 or cst:CLOST_0588

67. Dgmp Phosphotransferase (rxn32939_c), EC 2.7.4.12, 2.7.4.8
   dGMP + ATP + H+ <=> dGDP + ADP  (cytosol)
   Genes: cdf:CD630_25880

68. 2'-Deoxyguanosine 5'-monophosphate phosphohydrolase (rxn32378_c), EC 3.1.3.5
   H2O + dGMP => Phosphate + Deoxyguanosine  (cytosol)
   Genes: cck:Ccar_23420 or tco:Theco_1499 or cdf:CD630_25370 or csh:Closa_3590 or caqu:CAQU_08040

69. Inosine 5'-triphosphate pyrophosphohydrolase (rxn32148_c), EC 3.6.1.-, 3.6.1.19, 3.6.1.8
   H2O + ITP => PPi + 2 H+ + IMP  (cytosol)
   Genes: fat:DVK85_12320 or ntr:B0W44_04475 or cst:CLOST_0588

70. Adenylokinase (rxn27685_c), EC 2.7.4.3
   ATP + AMP + H+ <=> 2 ADP  (cytosol)
   Genes: cdc:CD196_0100

71. Glutamine Ribosylpyrophosphate 5-Phosphate Amidotransferase (rxn28100_c), EC 2.4.2.14
   H2O + L-Glutamine + PRPP => 5-Phosphoribosylamine + PPi + L-Glutamate + H+  (cytosol)
   Genes: cdf:CD630_02200

72. Phosphoribosylglycinamide Synthetase (rxn27916_c), EC 6.3.4.13
   ATP + Glycine + 5-Phosphoribosylamine => ADP + Phosphate + H+ + GAR  (cytosol)
   Genes: cdf:CD630_02240

73. Allantoate deiminase (rxn33359_c), EC 3.5.3.9
   Allantoate + H2O + 2 H+ <=> Ureidoglycine + CO2 + NH3  (cytosol)
   Genes: cdc:CD196_1897